Cofactor and Prosthetic Group Biosynthesis in an organism or community that the file does not name
Subsystem of SB2B_base (Unsaif/metabolic_modelling_advancements), a genome-scale metabolic model of an organism or community that the file does not name. It holds 160 reactions and 143 genes.
The model file names no subsystems; reactions are grouped by the subsystem or pathway that their identifiers have in BiGG, VMH, KEGG or MetaCyc, so a group may be only a fragment of its pathway.

- Chorismate + L-Glutamine => 4-amino-4-deoxychorismate + L-Glutamate in the cytosol. 4-amino-4-deoxychorismate synthase (EC 2.6.1.85), encoded by WP_011759801.1 and WP_041409907.1.
- 4-amino-4-deoxychorismate => 4-Aminobenzoate + H+ + Pyruvate in the cytosol. 4-aminobenzoate synthase (EC 4.1.3.38), encoded by WP_041409819.1 or WP_086015270.1.
- 4-Aminobenzoate + 6-hydroxymethyl-dihydropterin pyrophosphate => Dihydropteroate + Diphosphate in the cytosol. Dihydropteroate synthase (EC 2.5.1.15), encoded by WP_011759071.1.
- ATP + Dihydropteroate + L-Glutamate => ADP + 7,8-Dihydrofolate + H+ + Phosphate in the cytosol. Dihydrofolate synthase (EC 6.3.2.17), encoded by WP_011760262.1.
- 7,8-Dihydrofolate + H+ + Nicotinamide adenine dinucleotide phosphate - reduced <=> Nicotinamide adenine dinucleotide phosphate + 5,6,7,8-Tetrahydrofolate in the cytosol. Dihydrofolate reductase (EC 1.5.1.3), encoded by WP_011759877.1 or WP_011760932.1.
- Glyceraldehyde 3-phosphate + H+ + Pyruvate => CO2 + 1-deoxy-D-xylulose 5-phosphate in the cytosol. 1-deoxy-D-xylulose 5-phosphate synthase (EC 2.2.1.7), encoded by WP_011760547.1.
- 1-deoxy-D-xylulose 5-phosphate + H+ + Nicotinamide adenine dinucleotide phosphate - reduced => 2-C-methyl-D-erythritol 4-phosphate + Nicotinamide adenine dinucleotide phosphate in the cytosol. 1-deoxy-D-xylulose reductoisomerase (EC 1.1.1.267), encoded by WP_011759261.1.
- 2-C-methyl-D-erythritol 4-phosphate + CTP + H+ => 4-(cytidine 5'-diphospho)-2-C-methyl-D-erythritol + Diphosphate in the cytosol. 2-C-methyl-D-erythritol 4-phosphate cytidylyltransferase (EC 2.7.7.60), encoded by WP_011759154.1.
- 4-(cytidine 5'-diphospho)-2-C-methyl-D-erythritol + ATP => 2-phospho-4-(cytidine 5'-diphospho)-2-C-methyl-D-erythritol + ADP + H+ in the cytosol. 4-(cytidine 5'-diphospho)-2-C-methyl-D-erythritol kinase (EC 2.7.1.148), encoded by WP_011760678.1.
- 2-phospho-4-(cytidine 5'-diphospho)-2-C-methyl-D-erythritol => 2-C-methyl-D-erythritol 2,4-cyclodiphosphate + CMP in the cytosol. 2-C-methyl-D-erythritol 2,4-cyclodiphosphate synthase (EC 4.6.1.12), encoded by WP_011759155.1.
- 2-C-methyl-D-erythritol 2,4-cyclodiphosphate + Nicotinamide adenine dinucleotide - reduced => 1-hydroxy-2-methyl-2-(E)-butenyl 4-diphosphate + H2O + Nicotinamide adenine dinucleotide in the cytosol. 2C-methyl-D-erythritol 2,4 cyclodiphosphate dehydratase, encoded by WP_011760477.1.
- H+ + 1-hydroxy-2-methyl-2-(E)-butenyl 4-diphosphate + Nicotinamide adenine dinucleotide - reduced => Dimethylallyl diphosphate + H2O + Nicotinamide adenine dinucleotide in the cytosol. 1-hydroxy-2-methyl-2-(E)-butenyl 4-diphosphate reductase (dmpp) (EC 1.17.1.2), encoded by WP_011759849.1 or WP_041410133.1.
- Dimethylallyl diphosphate + Isopentenyl diphosphate => Geranyl diphosphate + Diphosphate in the cytosol. Dimethylallyltranstransferase (EC 2.5.1.1), encoded by WP_011760546.1.
- Geranyl diphosphate + Isopentenyl diphosphate => Farnesyl diphosphate + Diphosphate in the cytosol. Geranyltranstransferase (EC 2.5.1.10), encoded by WP_011760546.1.
- Farnesyl diphosphate + H2O + Protoheme => Heme O + Diphosphate in the cytosol. Heme O synthase (EC 2.5.1.-), encoded by WP_011761597.1.
- Farnesyl diphosphate + 5 Isopentenyl diphosphate => All-trans-Octaprenyl diphosphate + 5 Diphosphate in the cytosol. Octaprenyl pyrophosphate synthase (EC 2.5.1.90), encoded by WP_041409893.1.
- 1,4-Dihydroxy-2-naphthoate + All-trans-Octaprenyl diphosphate => 2-Demethylmenaquinone 8 + CO2 + H+ + Diphosphate in the cytosol. 1,4-dihydroxy-2-naphthoate octaprenyltransferase, encoded by WP_041410210.1.
- 2-Demethylmenaquinone 8 + S-Adenosyl-L-methionine => S-Adenosyl-L-homocysteine + H+ + Menaquinone 8 in the cytosol. S-adenosylmethione:2-demethylmenaquinone methyltransferase, encoded by WP_011761307.1 or WP_011761309.1.
- L-Aspartate + Menaquinone 8 => H+ + Iminoaspartate + Menaquinol 8 in the cytosol. L-aspartate oxidase, encoded by WP_011758990.1.
- Dihydroxyacetone phosphate + Iminoaspartate => 2 H2O + Phosphate + Quinolinate in the cytosol. Quinolinate synthase (EC 2.5.1.72), encoded by WP_011759826.1.
- 2 H+ + 5-Phospho-alpha-D-ribose 1-diphosphate + Quinolinate => CO2 + Nicotinate D-ribonucleotide + Diphosphate in the cytosol. Nicotinate-nucleotide diphosphorylase (carboxylating) (EC 2.4.2.19), encoded by WP_011758492.1.
- 1,4-Dihydroxy-2-naphthoate + H+ + All-trans-Octaprenyl diphosphate => 2-Demethylmenaquinol 8 + CO2 + Diphosphate in the cytosol. 1,4-dihydroxy-2-naphthoate octaprenyltransferase (EC 2.5.1.74), encoded by WP_041410210.1.
- 2-Demethylmenaquinol 8 + S-Adenosyl-L-methionine => S-Adenosyl-L-homocysteine + H+ + Menaquinol 8 in the cytosol. S-adenosylmethione:2-demthylmenaquinole methyltransferase (menaquinone 8) (EC 2.1.1.163), encoded by WP_011760147.1 or WP_011761309.1.
- 4-Hydroxybenzoate + All-trans-Octaprenyl diphosphate => 3-Octaprenyl-4-hydroxybenzoate + Diphosphate in the cytosol. Hydroxybenzoate octaprenyltransferase (EC 2.5.1.39), encoded by WP_086015260.1.
- 3-Octaprenyl-4-hydroxybenzoate + H+ => 2-Octaprenylphenol + CO2 in the cytosol. Octaprenyl-hydroxybenzoate decarboxylase (EC 4.1.1.98), encoded by WP_011758546.1.
- 2-Octaprenylphenol + 0.5 O2 => 2-Octaprenyl-6-hydroxyphenol in the cytosol. 2-Octaprenylphenol hydroxylase, encoded by WP_011761311.1.
- Farnesyl diphosphate + 8 Isopentenyl diphosphate => 8 Diphosphate + Undecaprenyl diphosphate in the cytosol. Undecaprenyl diphosphate synthase (EC 2.5.1, 2.5.1.31, 2.5.1.), encoded by WP_011759259.1.
- H+ + 1-hydroxy-2-methyl-2-(E)-butenyl 4-diphosphate + Nicotinamide adenine dinucleotide - reduced => H2O + Isopentenyl diphosphate + Nicotinamide adenine dinucleotide in the cytosol. 1-hydroxy-2-methyl-2-(E)-butenyl 4-diphosphate reductase (ipdp) (EC 1.17.1.2), encoded by WP_011759849.1 or WP_041410133.1.
- 2-C-methyl-D-erythritol 2,4-cyclodiphosphate + 2 Flavodoxin reduced + H+ => 2 Flavodoxin semi oxidized + 1-hydroxy-2-methyl-2-(E)-butenyl 4-diphosphate + H2O in the cytosol. 2C-methyl-D-erythritol 2,4 cyclodiphosphate dehydratase, encoded by WP_011759815.1 and WP_011760477.1.
- 1-deoxy-D-xylulose 5-phosphate + Nicotinamide adenine dinucleotide + O-Phospho-4-hydroxy-L-threonine => CO2 + H+ + 2 H2O + Nicotinamide adenine dinucleotide - reduced + Pyridoxine 5'-phosphate + Phosphate in the cytosol. Pyridoxine 5'-phosphate synthase, encoded by WP_011759000.1 and WP_011760926.1.
- O2 + Pyridoxine 5'-phosphate => Hydrogen peroxide + Pyridoxal 5'-phosphate in the cytosol. Pyridoxine 5'-phosphate oxidase (EC 1.4.3.5), encoded by WP_011760074.1.
- D-Alanine + Pyridoxal 5'-phosphate => Pyridoxamine 5'-phosphate + Pyruvate in the cytosol. D-alanine transaminase, encoded by WP_011759130.1 or WP_011760573.1 or (WP_011759130.1 and WP_011760573.1).
- H2O + Pyridoxamine 5'-phosphate => Phosphate + Pyridoxamine in the cytosol. Hypothetical enyme (EC 3.1.3.74), encoded by WP_011760212.1.
- ATP + Pyridoxamine => ADP + H+ + Pyridoxamine 5'-phosphate in the cytosol. Pyridoxamine kinase (EC 2.7.1.35), no gene assigned.
- H2O + O2 + Pyridoxamine 5'-phosphate => Hydrogen peroxide + Ammonium + Pyridoxal 5'-phosphate in the cytosol. Pyridoxamine 5'-phosphate oxidase (EC 1.4.3.5), encoded by WP_011760074.1.
- L-Alanine + Pyridoxal 5'-phosphate => Pyridoxamine 5'-phosphate + Pyruvate in the cytosol. Alanine transaminase, encoded by WP_011759130.1 or WP_011760573.1 or (WP_011759130.1 and WP_011760573.1).
- H2O + Pyridoxine 5'-phosphate => Phosphate + Pyridoxine in the cytosol. Pyridoxine 5-phosphate phosphatase (EC 3.1.3.74), encoded by WP_011760212.1.
- ATP + Pyridoxine => ADP + H+ + Pyridoxine 5'-phosphate in the cytosol. Pyridoxine kinase (EC 2.7.1.35), no gene assigned.
- ATP + L-Cysteine + 1-deoxy-D-xylulose 5-phosphate + L-Tyrosine => 4-Methyl-5-(2-phosphoethyl)-thiazole + L-Alanine + AMP + CO2 + H+ + H2O + Diphosphate + 4-Hydroxy-benzyl alcohol in the cytosol. Thiazole phosphate synthesis, encoded by WP_041410146.1.
- 2-Methyl-4-amino-5-hydroxymethylpyrimidine diphosphate + 4-Methyl-5-(2-phosphoethyl)-thiazole + H+ => Diphosphate + Thiamin monophosphate in the cytosol. Thiamine-phosphate diphosphorylase (EC 2.5.1.3), encoded by WP_011759972.1.
- ATP + Thiamin monophosphate => ADP + Thiamine diphosphate in the cytosol. Thiamine-phosphate kinase (EC 2.7.4.16), encoded by WP_011760542.1 or WP_041410146.1.
- 2-Oxoglutarate + H+ + Thiamine diphosphate => CO2 + Succinate semialdehyde-thiamin diphosphate anion in the cytosol. 2-oxoglutarate decarboxylase (EC 4.1.1.71), encoded by WP_011761567.1.
- Isochorismate + Succinate semialdehyde-thiamin diphosphate anion => 2-Succinyl-6-hydroxy-2,4-cyclohexadiene-1-carboxylate + Pyruvate + Thiamine diphosphate in the cytosol. 2-succinyl-6-hydroxy-2,4-cyclohexadiene 1-carboxylate synthase, encoded by WP_011761567.1.
- 2-Succinyl-6-hydroxy-2,4-cyclohexadiene-1-carboxylate => H2O + O-Succinylbenzoate in the cytosol. O-succinylbenzoate-CoA synthase (EC 4.2.1.113), encoded by WP_011761569.1.
- ATP + Coenzyme A + O-Succinylbenzoate => AMP + Diphosphate + O-Succinylbenzoyl-CoA in the cytosol. O-succinylbenzoate-CoA ligase (EC 6.2.1.26), encoded by WP_011759300.1 or WP_011761570.1.
- O-Succinylbenzoyl-CoA => Coenzyme A + 1,4-Dihydroxy-2-naphthoate in the cytosol. Naphthoate synthase (EC 4.1.3.36), encoded by WP_011759855.1 or WP_011761741.1.
- H2O + Thiamine diphosphate => H+ + Phosphate + Thiamin monophosphate in the cytosol. Thiamin pyrophosphatase (EC 3.6.1.15), encoded by WP_011760174.1.
- ATP + Dehydroglycine + 1-deoxy-D-xylulose 5-phosphate + H+ + IscS with bound sulfur + Nicotinamide adenine dinucleotide phosphate - reduced => 4-Methyl-5-(2-phosphoethyl)-thiazole + AMP + CO2 + 2 H2O + IscS sulfur acceptor protein + Nicotinamide adenine dinucleotide phosphate + Diphosphate in the cytosol. Thiazole phosphate synthesis, no gene assigned.
- L-Cysteine + IscS sulfur acceptor protein => L-Alanine + IscS with bound sulfur in the cytosol. ISC Cysteine desulfuration, encoded by WP_011759409.1 or WP_011759621.1.
- [2Fe-1S] desulfurated iron-sulfur cluster + IscS with bound sulfur + IscU scaffold protein => 4 H+ + IscS sulfur acceptor protein + IscU with bound [2Fe-2S] cluster in the cytosol. ISC [2Fe-2S] regeneration, encoded by WP_011759409.1 and WP_011759410.1.
- Flavin adenine dinucleotide reduced + 2 Fe2+ + 2 IscS with bound sulfur + IscU with bound [2Fe-2S] cluster => Flavin adenine dinucleotide oxidized + 6 H+ + 2 IscS sulfur acceptor protein + IscU with two bound [2Fe-2S] clusters in the cytosol. ISC [2Fe-2S] Synthesis II, encoded by WP_011759409.1 and WP_011759410.1 and WP_011761359.1.
- Flavin adenine dinucleotide reduced + 2 H+ + IscU with two bound [2Fe-2S] clusters => Flavin adenine dinucleotide oxidized + IscU with bound [4Fe-4S] cluster in the cytosol. ISC [4Fe-4S] Reduction, encoded by WP_011759410.1.
- 4 H+ + IscU with bound [4Fe-4S] cluster => [4Fe-4S] iron-sulfur cluster + IscU scaffold protein in the cytosol. ISC [4Fe-4S] Transfer, encoded by WP_011759410.1 and WP_011759411.1.
- 2 [4Fe-4S] iron-sulfur cluster + 2 H+ + Hydrogen peroxide => 2 [3Fe-4S] damaged iron-sulfur cluster + 2 Fe3+ + 2 H2O in the cytosol. Iron-sulfur cluster damage (peroxide, spontaneous), spontaneous (no gene).
- [3Fe-4S] damaged iron-sulfur cluster + Fe2+ => [4Fe-4S] iron-sulfur cluster in the cytosol. Iron-sulfur cluster repair, encoded by WP_011761343.1.
- 2 [4Fe-4S] iron-sulfur cluster + 2 H+ + 2 Nitric oxide => 2 [3Fe-4S] damaged iron-sulfur cluster + 2 Fe3+ + H2O + Nitrous oxide in the cytosol. Iron-sulfur cluster damage (nitrous oxide, spontaneous), spontaneous (no gene).
- Flavin adenine dinucleotide reduced + 2 Fe3+ => Flavin adenine dinucleotide oxidized + 2 Fe2+ + 2 H+ in the cytosol. Fe(III) reduction, encoded by WP_011758545.1.
- Fe2+ + Protoporphyrin => 2 H+ + Protoheme in the cytosol. Ferrochelatase (EC 4.99.1.1), encoded by WP_011759432.1.
- Fe2+ + Sirohydrochlorin => 3 H+ + Siroheme in the cytosol. Sirohydrochlorin ferrochelatase (EC 4.99.1.4), encoded by WP_011761000.1.
- [4Fe-4S] iron-sulfur cluster + 2 S-Adenosyl-L-methionine + H+ + Nicotinamide adenine dinucleotide + Octanoate (protein bound) => [2Fe-2S] iron-sulfur cluster + 2 5'-Deoxyadenosine + 2 Fe2+ + Lipoate (protein bound) + 2 L-Methionine + Nicotinamide adenine dinucleotide - reduced in the cytosol. Lipoate synthase, encoded by WP_011760704.1.
- [2Fe-2S] iron-sulfur cluster + S-Adenosyl-L-methionine + Dethiobiotin => [2Fe-1S] desulfurated iron-sulfur cluster + Biotin + 5'-Deoxyadenosine + H+ + L-Methionine in the cytosol. Biotin synthase, encoded by WP_011759553.1.
- Dethiobiotin + 2 Sulfur <=> Biotin + Hydrogen sulfide in the cytosol. Biotin synthase (EC 2.8.1.6), no gene assigned.
- 5'-Deoxyadenosine + H2O => 5'-deoxyribose + Adenine in the cytosol. 5'-deoxyadenosine nuclosidase, encoded by WP_041409683.1.
- 4 H+ + IscU with bound [2Fe-2S] cluster => [2Fe-2S] iron-sulfur cluster + IscU scaffold protein in the cytosol. ISC [2Fe-2S] Transfer, encoded by WP_011759410.1 and WP_011759411.1.
- IscS with bound sulfur + MoaD Protein with bound AMP + Nicotinamide adenine dinucleotide - reduced => AMP + IscS sulfur acceptor protein + MoaD Protein with thiocarboxylate + Nicotinamide adenine dinucleotide in the cytosol. MoaD sulfuration (nadh, assumed), encoded by WP_011759409.1 and WP_011761633.1.
- Cyclic pyranopterin monophosphate + Cu2+ + 2 MoaD Protein with thiocarboxylate => 5 H+ + 2 MoaD Protein with carboxylate + Molybdopterin in the cytosol. Molybdopterin synthase, encoded by WP_011761633.1 and WP_011761634.1.
- ATP + H+ + MoaD Protein with carboxylate => MoaD Protein with bound AMP + Diphosphate in the cytosol. Molybdopterin synthase sulfurylase, encoded by WP_011758260.1.
- ATP + H+ + Molybdopterin => Adenylated molybdopterin + Diphosphate in the cytosol. Molybdopterin adenylyltransferase (EC 2.7.7.75), encoded by WP_011758191.1 or WP_011761631.1.
- Molybdenum cofactor + Adenylated molybdopterin => AMP + Bis-molybdenum cofactor + Cu2+ in the cytosol. Bis-molybdenum cofactor synthase, encoded by WP_011758261.1.
- Bis-molybdenum cofactor + GTP + H+ => Bis-molybdopterin mono-guanine dinucleotide + Diphosphate in the cytosol. Bis-molybdopterin guanine dinucleotide synthase (single GDP), encoded by WP_011758244.1 or WP_011761725.1.
- Bis-molybdopterin mono-guanine dinucleotide + GTP + H+ => Bis-molybdopterin guanine dinucleotide + Diphosphate in the cytosol. Bis-molybdopterin guanine dinucleotide synthase, encoded by WP_011758244.1 or WP_011761725.1.
- 2 H+ + Molybdate + Adenylated molybdopterin => AMP + Cu2+ + H2O + Molybdenum cofactor in the cytosol. Molybdenum cofactor synthase, encoded by WP_011758261.1.
- ATP + L-Cysteine + L-Glutamate => ADP + Gamma-L-Glutamyl-L-cysteine + H+ + Phosphate in the cytosol. Gamma-glutamylcysteine synthetase (EC 6.3.2.2), encoded by WP_011759174.1.
- ATP + Gamma-L-Glutamyl-L-cysteine + Glycine => ADP + Reduced glutathione + H+ + Phosphate in the cytosol. Glutathione synthetase (EC 6.3.2.3), encoded by WP_011758692.1.
- Formaldehyde + Reduced glutathione <=> Hydroxymethylglutathione in the cytosol. Formaldehyde glutathione ligase (spontaneous) (EC 4.4.1.22), spontaneous (no gene).
- Hydroxymethylglutathione + Nicotinamide adenine dinucleotide <=> S-Formylglutathione + H+ + Nicotinamide adenine dinucleotide - reduced in the cytosol. Formaldehyde dehydrogenase (EC 1.1.1, 1.1.1.284), encoded by WP_011758127.1.
- S-Formylglutathione + H2O => Formate + Reduced glutathione + H+ in the cytosol. S-Formylglutathione hydralase (EC 3.1.2.12), encoded by WP_011758126.1.
- Oxidized glutathione + H+ + Nicotinamide adenine dinucleotide phosphate - reduced <=> 2 Reduced glutathione + Nicotinamide adenine dinucleotide phosphate in the cytosol. Glutathione oxidoreductase (EC 1.8.1.7), encoded by WP_011761649.1.
- ATP + L-Glutamate + TRNA (Glu) => AMP + L-Glutamyl-tRNA(Glu) + Diphosphate in the cytosol. Glutamyl-tRNA synthetase (EC 6.1.1.24), encoded by WP_011758896.1 or WP_011760320.1.
- L-Glutamyl-tRNA(Glu) + H+ + Nicotinamide adenine dinucleotide phosphate - reduced => L-Glutamate 1-semialdehyde + Nicotinamide adenine dinucleotide phosphate + TRNA (Glu) in the cytosol. Glutamyl-tRNA reductase (EC 1.2.1.70), encoded by WP_011760676.1.
- L-Glutamate 1-semialdehyde <=> 5-Amino-4-oxopentanoate in the cytosol. Glutamate-1-semialdehyde aminotransferase (EC 5.4.3.8), encoded by WP_011758956.1 or WP_011759597.1.
- 2 5-Amino-4-oxopentanoate => H+ + 2 H2O + Porphobilinogen in the cytosol. Porphobilinogen synthase (EC 4.2.1.24), encoded by WP_011761318.1.
- H2O + 4 Porphobilinogen => Hydroxymethylbilane + 4 Ammonium in the cytosol. Hydroxymethylbilane synthase (EC 4.3.1.8), encoded by WP_041409926.1.
- Hydroxymethylbilane => H2O + Uroporphyrinogen III in the cytosol. Uroporphyrinogen-III synthase (EC 4.2.1.75), encoded by WP_011761362.1.
- 2 S-Adenosyl-L-methionine + Uroporphyrinogen III => 2 S-Adenosyl-L-homocysteine + Dihydrosirohydrochlorin + H+ in the cytosol. Uroporphyrinogen methyltransferase (EC 2.1.1.107), encoded by WP_011761000.1 or WP_011761363.1.
- Dihydrosirohydrochlorin + Nicotinamide adenine dinucleotide => H+ + Nicotinamide adenine dinucleotide - reduced + Sirohydrochlorin in the cytosol. Sirohydrochlorin dehydrogenase (NAD) (EC 1.3.1.76), encoded by WP_011761000.1.
- 4 H+ + Uroporphyrinogen III => 4 CO2 + Coproporphyrinogen III in the cytosol. Uroporphyrinogen decarboxylase (uroporphyrinogen III) (EC 4.1.1.37), encoded by WP_011758508.1.
- Coproporphyrinogen III + 2 H+ + O2 => 2 CO2 + 2 H2O + Protoporphyrinogen IX in the cytosol. Coproporphyrinogen oxidase (O2 required) (EC 1.3.3.3), encoded by WP_011758173.1 or WP_011758975.1 or WP_011761710.1.
- 1.5 O2 + Protoporphyrinogen IX => 3 H2O + Protoporphyrin in the cytosol. Protoporphyrinogen oxidase (aerobic) (EC 1.3.3.4), encoded by WP_011758161.1 or WP_011760674.1.
- 3 Fumarate + Protoporphyrinogen IX => Protoporphyrin + 3 Succinate in the cytosol. Protoporphyrinogen oxidase (anaerobic) (EC 1.3.3.4), encoded by WP_011758161.1.
- 2 S-Adenosyl-L-methionine + Coproporphyrinogen III => 2 CO2 + 2 5'-Deoxyadenosine + 2 L-Methionine + Protoporphyrinogen IX in the cytosol. Oxygen Independent coproporphyrinogen-III oxidase (EC 1.3.99.22), encoded by WP_011760593.1 or WP_083766385.1.
- L-Glutamate + 2-Oxo-3-hydroxy-4-phosphobutanoate <=> 2-Oxoglutarate + O-Phospho-4-hydroxy-L-threonine in the cytosol. O-Phospho-4-hydroxy-L-threonine:2-oxoglutarate aminotransferase (EC 2.6.1.52), encoded by WP_011759845.1.
- 2-Oxoglutarate + H+ + Isochorismate => 2-succinyl-5-enolpyruvyl-6-hydroxy-3-cyclohexene-1-carboxylate + CO2 in the cytosol. 2-succinyl-5-enolpyruvyl-6-hydroxy-3-cyclohexene-1-carboxylate synthase (EC 2.2.1.9), encoded by WP_011761567.1.
- 2-succinyl-5-enolpyruvyl-6-hydroxy-3-cyclohexene-1-carboxylate => 2-Succinyl-6-hydroxy-2,4-cyclohexadiene-1-carboxylate + Pyruvate in the cytosol. 2-succinyl-6-hydroxy-2,4-cyclohexadiene 1-carboxylate synthase (EC 4.2.99.20), encoded by WP_011761568.1.
- H2O + O-Phospho-4-hydroxy-L-threonine => 4-Hydroxy-L-threonine + Phosphate in the cytosol. 4-Hydroxy-L-threonine synthase (EC 4.2.3.1), encoded by WP_011759024.1.
- 4-Hydroxy-L-threonine + ATP => ADP + H+ + O-Phospho-4-hydroxy-L-threonine in the cytosol. 4-Hydroxy-L-threonine kinase (EC 2.7.1), encoded by WP_011759023.1.
- 5-amino-1-(5-phospho-D-ribosyl)imidazole + H2O => 4-Amino-2-methyl-5-phosphomethylpyrimidine + 2 Formate + 4 H+ in the cytosol. 4-amino-2-methyl-5-phosphomethylpyrimidine synthetase, encoded by WP_011759973.1.
- 4-Amino-2-methyl-5-phosphomethylpyrimidine + ATP => 2-Methyl-4-amino-5-hydroxymethylpyrimidine diphosphate + ADP in the cytosol. Phosphomethylpyrimidine kinase (EC 2.7.4.7), no gene assigned.
- 2-Methyl-4-amino-5-hydroxymethylpyrimidine diphosphate + H2O => 4-Amino-2-methyl-5-phosphomethylpyrimidine + H+ + Phosphate in the cytosol. 2-Methyl-4-amino-5-hydroxymethylpyrimidine diphosphatase, encoded by WP_011760174.1.
- 5-amino-1-(5-phospho-D-ribosyl)imidazole + H2O + Nicotinamide adenine dinucleotide => 4-Amino-2-methyl-5-phosphomethylpyrimidine + 2 Formate + 3 H+ + Nicotinamide adenine dinucleotide - reduced in the cytosol. 4-amino-2-methyl-5-phosphomethylpyrimidine synthetase, encoded by WP_011759973.1.
- L-Aspartate + H+ => Beta-Alanine + CO2 in the cytosol. Aspartate 1-decarboxylase (EC 4.1.1.15), encoded by WP_041410191.1.
- Beta-Alanine + ATP + (R)-Pantoate => AMP + H+ + (R)-Pantothenate + Diphosphate in the cytosol. Pantothenate synthase (EC 6.3.2.1), encoded by WP_011758892.1.
- ATP + (R)-Pantothenate => D-4'-Phosphopantothenate + ADP + H+ in the cytosol. Pantothenate kinase (EC 2.7.1.33), encoded by WP_011758320.1.
- D-4'-Phosphopantothenate + CTP + L-Cysteine => N-((R)-4-Phosphopantothenoyl)-L-cysteine + CMP + H+ + Diphosphate in the cytosol. Phosphopantothenate-cysteine ligase (EC 6.3.2.5), encoded by WP_011758447.1.
- N-((R)-4-Phosphopantothenoyl)-L-cysteine + H+ => CO2 + Pantetheine 4'-phosphate in the cytosol. Phosphopantothenoylcysteine decarboxylase (EC 4.1.1.36), encoded by WP_011758447.1.
- ATP + H+ + Pantetheine 4'-phosphate => Dephospho-CoA + Diphosphate in the cytosol. Pantetheine-phosphate adenylyltransferase (EC 2.7.7.3), encoded by WP_041409577.1.
- ATP + Dephospho-CoA => ADP + Coenzyme A + H+ in the cytosol. Dephospho-CoA kinase (EC 2.7.1.24), encoded by WP_011758487.1.
- L-Aspartate + Ubiquinone-8 => H+ + Iminoaspartate + Ubiquinol-8 in the cytosol. L-aspartate oxidase, encoded by WP_011758990.1.
- L-Aspartate + Fumarate => H+ + Iminoaspartate + Succinate in the cytosol. L-aspartate oxidase (EC 1.5.99), encoded by WP_011758990.1.
- L-Aspartate + O2 => H+ + Hydrogen peroxide + Iminoaspartate in the cytosol. L-aspartate oxidase (EC 1.4.3.16), encoded by WP_011758990.1.
- L-Cysteine + Dethiobiotin => L-Alanine + Biotin + 2 H+ in the cytosol. Biotin synthase (ala-L producing), encoded by WP_011759553.1.
- S-Adenosyl-L-methionine + Dethiobiotin + Sulfur => Biotin + 5'-Deoxyadenosine + H+ + L-Methionine in the cytosol. Biotin synthase (EC 2.8.1.6), encoded by WP_011759553.1.
- ATP + Cobinamide + H+ <=> Adenosyl cobinamide + Inorganic triphosphate in the cytosol. Cobinamide adenyltransferase (EC 2.5.1.17), encoded by WP_011758883.1.
- ATP + Cob(I)alamin + H+ <=> Adenosylcobalamin + Inorganic triphosphate in the cytosol. Cob(I)alamin adenosyltransferase (EC 2.5.1.17), encoded by WP_011758883.1.
- ATP + Cobinamide + H2O => Adenosyl cobinamide + Phosphate + Diphosphate in the cytosol. Cobinamide adenyltransferase, encoded by WP_011758883.1.
- ATP + Cob(I)alamin + H2O => Adenosylcobalamin + Phosphate + Diphosphate in the cytosol. Cob(I)alamin adenosyltransferase (EC 2.5.1.17), encoded by WP_011758883.1.
- Chorismate => 4-Hydroxybenzoate + Pyruvate in the cytosol. Chorismate pyruvate lyase (EC 4.1.3.40), encoded by WP_011761729.1.
- GTP + H2O => Cyclic pyranopterin monophosphate + Diphosphate in the cytosol. Cyclic pyranopterin monophosphate synthase (EC 4.1.99.18), encoded by WP_041409962.1 and WP_041409963.1.
- D-Ribulose 5-phosphate => 3,4-dihydroxy-2-butanone 4-phosphate + Formate + H+ in the cytosol. 3,4-Dihydroxy-2-butanone-4-phosphate synthase (EC 4.1.99.12), encoded by WP_011758266.1 or WP_011759134.1.
- 4-(1-D-Ribitylamino)-5-aminouracil + 3,4-dihydroxy-2-butanone 4-phosphate => 6,7-Dimethyl-8-(1-D-ribityl)lumazine + 2 H2O + Phosphate in the cytosol. Riboflavin synthase (EC 2.5.1.78), encoded by WP_011759135.1 or WP_011759875.1.
- 2 6,7-Dimethyl-8-(1-D-ribityl)lumazine => 4-(1-D-Ribitylamino)-5-aminouracil + Riboflavin in the cytosol. Riboflavin synthase (EC 2.5.1.9), encoded by WP_011759133.1 or WP_011759135.1.
- H+ + Nicotinamide adenine dinucleotide phosphate - reduced + Riboflavin => Nicotinamide adenine dinucleotide phosphate + Reduced riboflavin in the cytosol. Flavin reductase (EC 1.5.1.41), encoded by WP_011758545.1 or (WP_011760946.1 and WP_011760947.1).
- H+ + Nicotinamide adenine dinucleotide - reduced + Riboflavin => Nicotinamide adenine dinucleotide + Reduced riboflavin in the cytosol. Flavin reductase (NAD) (EC 1.5.1.41), encoded by WP_011758545.1.
- ATP + Riboflavin => ADP + FMN + H+ in the cytosol. Riboflavin kinase (EC 2.7.1.26), encoded by WP_011759039.1.
- ATP + FMN + H+ => Flavin adenine dinucleotide oxidized + Diphosphate in the cytosol. FMN adenylyltransferase (EC 2.7.7.2), encoded by WP_011759039.1.
- FMN + H+ + Nicotinamide adenine dinucleotide - reduced => Reduced FMN + Nicotinamide adenine dinucleotide in the cytosol. FMN reductase (EC 1.5.1.42), encoded by WP_011758130.1 or WP_011758545.1.
- FMN + H+ + Nicotinamide adenine dinucleotide phosphate - reduced => Reduced FMN + Nicotinamide adenine dinucleotide phosphate in the cytosol. FMN reductase (EC 1.5.1.39), encoded by WP_011758545.1 or (WP_011760946.1 and WP_011760947.1).
- D-Erythrose 4-phosphate + H2O + Nicotinamide adenine dinucleotide <=> 4-Phospho-D-erythronate + 2 H+ + Nicotinamide adenine dinucleotide - reduced in the cytosol. Erythrose 4-phosphate dehydrogenase (EC 1.2.1.72), encoded by WP_011758614.1 or WP_011760866.1.
- 4-Phospho-D-erythronate + Nicotinamide adenine dinucleotide <=> H+ + Nicotinamide adenine dinucleotide - reduced + 2-Oxo-3-hydroxy-4-phosphobutanoate in the cytosol. Erythronate 4-phosphate (4per) dehydrogenase (EC 1.1.1.290), encoded by WP_011760266.1.
- Flavin adenine dinucleotide oxidized + H+ + Nicotinamide adenine dinucleotide - reduced => Flavin adenine dinucleotide reduced + Nicotinamide adenine dinucleotide in the cytosol. FAD reductase (EC 1.5.1.45), encoded by WP_011758545.1.
- Flavin adenine dinucleotide oxidized + H+ + Nicotinamide adenine dinucleotide phosphate - reduced => Flavin adenine dinucleotide reduced + Nicotinamide adenine dinucleotide phosphate in the cytosol. FAD reductase (EC 1.5.1.45), encoded by WP_011760946.1 and WP_011760947.1.
- ATP + GDP => AMP + H+ + Guanosine 3',5'-bis(diphosphate) in the cytosol. GDP diphosphokinase (EC 2.7.6.5), encoded by WP_011758385.1 or WP_011759149.1.
- H2O + Guanosine 3',5'-bis(diphosphate) => GDP + Diphosphate in the cytosol. Guanosine-3',5'-bis(diphosphate) 3'-diphosphatase (EC 3.1.7.2), encoded by WP_011758385.1.
- Reduced glutathione + H2O => Cys-Gly + L-Glutamate in the periplasm. Glutathione hydralase (periplasmic) (EC 3.4.19, 3.4.19.13), encoded by WP_011759681.1.
- GTP + H2O => 2-Amino-4-hydroxy-6-(erythro-1,2,3-trihydroxypropyl)dihydropteridine triphosphate + Formate + H+ in the cytosol. GTP cyclohydrolase I (EC 3.5.4.16), encoded by WP_011758443.1.
- 2-Amino-4-hydroxy-6-(erythro-1,2,3-trihydroxypropyl)dihydropteridine triphosphate + H2O => Dihydroneopterin monophosphate + H+ + Diphosphate in the cytosol. Dihydroneopterin triphosphate pyrophosphatase (EC 3.6.1.67), encoded by WP_011758140.1 or WP_011758454.1 or WP_011758484.1 or WP_011759909.1 or WP_041409684.1.
- Dihydroneopterin monophosphate + H2O => Dihydroneopterin + Phosphate in the cytosol. Dihydroneopterin monophosphate dephosphorylase (EC 3.6.1.-), encoded by WP_011758454.1 or WP_011759909.1 or WP_041409684.1.
- Dihydroneopterin <=> 6-hydroxymethyl dihydropterin + Glycolaldehyde in the cytosol. Dihydroneopterin aldolase reversible (EC 4.1.2.25), no gene assigned.
- 6-hydroxymethyl dihydropterin + ATP => 6-hydroxymethyl-dihydropterin pyrophosphate + AMP + H+ in the cytosol. 6-hydroxymethyl-dihydropterin pyrophosphokinase (EC 2.7.6.3), encoded by WP_011758894.1.
- GTP + 3 H2O => 2,5-Diamino-6-(ribosylamino)-4-(3H)-pyrimidinone 5'-phosphate + Formate + 2 H+ + Diphosphate in the cytosol. GTP cyclohydrolase II (25drapp) (EC 3.5.4.25), encoded by WP_011759393.1.
- 2,5-Diamino-6-(ribosylamino)-4-(3H)-pyrimidinone 5'-phosphate + H+ + H2O => 5-Amino-6-(5'-phosphoribosylamino)uracil + Ammonium in the cytosol. Diaminohydroxyphosphoribosylaminopryrimidine deaminase (25drapp) (EC 3.5.4.26), encoded by WP_011759132.1.
- 5-Amino-6-(5'-phosphoribosylamino)uracil + H+ + Nicotinamide adenine dinucleotide phosphate - reduced => 5-Amino-6-(5'-phosphoribitylamino)uracil + Nicotinamide adenine dinucleotide phosphate in the cytosol. 5-amino-6-(5-phosphoribosylamino)uracil reductase (EC 1.1.1.193), encoded by WP_011759132.1.
- 5-Amino-6-(5'-phosphoribitylamino)uracil + H2O => 4-(1-D-Ribitylamino)-5-aminouracil + Phosphate in the cytosol. Pyrimidine phosphatase (EC 3.1.3.-), no gene assigned.
- ATP + GTP => AMP + Guanosine 3'-diphosphate 5'-triphosphate + H+ in the cytosol. GTP diphosphokinase (EC 2.7.6.5), encoded by WP_011759149.1.
- Guanosine 3'-diphosphate 5'-triphosphate + H2O => GTP + Diphosphate in the cytosol. Guanosine 3'-diphosphate 5'-triphosphate 3'-diphosphatase (EC 3.1.7.2), encoded by WP_011758385.1.
- Guanosine 3'-diphosphate 5'-triphosphate + H2O => H+ + Phosphate + Guanosine 3',5'-bis(diphosphate) in the cytosol. Guanosine-5'-triphosphate,3'-diphosphate diphosphatase (EC 3.6.1.40), encoded by WP_011760125.1 or WP_011761321.1.
- 4-Amino-5-hydroxymethyl-2-methylpyrimidine + ATP => 4-Amino-2-methyl-5-phosphomethylpyrimidine + ADP + H+ in the cytosol. Hydroxymethylpyrimidine kinase (ATP) (EC 2.7.1.49), encoded by WP_011759628.1.
- Chorismate <=> Isochorismate in the cytosol. Isochorismate synthase (EC 5.4.4.2), encoded by WP_086015234.1.
- H+ + Octanoyl-ACP (n-C8:0ACP) => Acyl carrier protein + Octanoate (protein bound) in the cytosol. Lipoyl(octanoyl) transferase, encoded by WP_011760703.1.
- 3-Methyl-2-oxobutanoate + H2O + 5,10-Methylenetetrahydrofolate => 2-Dehydropantoate + 5,6,7,8-Tetrahydrofolate in the cytosol. 3-methyl-2-oxobutanoate hydroxymethyltransferase (EC 2.1.2.11), encoded by WP_041409678.1.
- 2-Dehydropantoate + H+ + Nicotinamide adenine dinucleotide phosphate - reduced => Nicotinamide adenine dinucleotide phosphate + (R)-Pantoate in the cytosol. 2-dehydropantoate 2-reductase (EC 1.1.1.169), encoded by WP_011760668.1 or WP_011761389.1.
- H2O + Nicotinamide adenine dinucleotide => AMP + 2 H+ + NMN in the cytosol. NAD diphosphatase (EC 3.6.1.9), encoded by WP_011759631.1.
- ATP + H+ + NMN => Nicotinamide adenine dinucleotide + Diphosphate in the cytosol. Nicotinamide-nucleotide adenylyltransferase (EC 2.7.7.18), encoded by WP_011760694.1.
- ATP + Nicotinamide adenine dinucleotide => ADP + H+ + Nicotinamide adenine dinucleotide phosphate in the cytosol. NAD kinase (EC 2.7.1.23), encoded by WP_011760549.1.
- H2O + Nicotinamide adenine dinucleotide => ADPribose + H+ + Nicotinamide in the cytosol. NAD nucleosidase (EC 3.5.1.-), no gene assigned.
- H2O + Nicotinamide => Nicotinate + Ammonium in the cytosol. Nicotinamidase (EC 3.5.1.19), encoded by WP_011760248.1.
- ATP + Deamino-NAD+ + Ammonium => AMP + H+ + Nicotinamide adenine dinucleotide + Diphosphate in the cytosol. NAD synthase (nh3) (EC 6.3.1.5), encoded by WP_011759667.1.
- H2O + NMN => Phosphate + N Ribosylnicotinamide C11H15N2O5 in the extracellular space. Nmn hydrolysis (EC 3.1.3.5), encoded by WP_011760946.1.
- ATP + N Ribosylnicotinamide C11H15N2O5 => ADP + H+ + NMN in the cytosol. Ribosylnicotinamide kinase (EC 2.7.1.22), encoded by WP_011758645.1.
- S-Adenosyl-L-methionine + Nicotinamide adenine dinucleotide phosphate - reduced + L-Tyrosine => P-Cresol + 5'-Deoxyadenosine + Dehydroglycine + H+ + L-Methionine + Nicotinamide adenine dinucleotide phosphate in the cytosol. Tyrosine lyase (EC 4.1.99.19), encoded by WP_011759969.1.